L-arginine biosynthesis IV (archaebacteria) in an organism or community that the file does not name
Subsystem of DP (cumbof/muODE), a genome-scale metabolic model of an organism or community that the file does not name. It holds 5 reactions and 5 genes.

1. hydrogen-carbonate:L-glutamine amido-ligase (ADP-forming, carbamate-phosphorylating) (rxn00414_c0), EC 6.3.5.5
   H2O + 2 ATP + L-Glutamine + H2CO3 → Phosphate + 2 H+ + 2 ADP + L-Glutamate + Carbamoylphosphate  (cytosol)
   Genes: DS996351_1_228 and DS996351_1_229

2. Carbamoyl-phosphate:L-ornithine carbamoyltransferase (rxn01019_c0), EC 2.1.3.3
   Carbamoylphosphate + Ornithine → Phosphate + H+ + Citrulline  (cytosol)
   Genes: DS996353_1_76

3. L-Citrulline:L-aspartate ligase (AMP-forming) (rxn01434_c0), EC 6.3.4.5
   ATP + L-Aspartate + Citrulline → PPi + 2 H+ + AMP + L-Argininosuccinate  (cytosol)
   Genes: DS996351_1_227

4. 2-(Nomega-L-arginino)succinate arginine-lyase (fumarate-forming) (rxn00802_c0), EC 4.3.2.1
   L-Argininosuccinate ⇌ Fumarate + L-Arginine  (cytosol)
   Genes: DS996351_1_226

5. rxn07456 (rxn07456_c0), EC 6.3.5.5
   NH3 + 2 ATP + H2CO3 → Phosphate + 2 H+ + 2 ADP + Carbamoylphosphate  (cytosol)
   Genes: DS996351_1_228 and DS996351_1_229

Genes: DS996351_1_228, DS996351_1_229, DS996351_1_226, DS996353_1_76, DS996351_1_227